JX_bin_29_pep (JianfengLiu1/Biohydrogen_GEMs_iMeta), a genome-scale metabolic model of an organism or community that the file does not name: subsystems with one or two reactions
The model file names no subsystems; reactions are grouped by the subsystem or pathway that their identifiers have in BiGG, VMH, KEGG or MetaCyc, so a group may be only a fragment of its pathway.

1. 1,3-propanediol dehydrogenase, EC 1.1.1.202
   3-Hydroxypropanal + H+ + NADH <-> 1,3-Propanediol + NAD+  (cytosol)
   Genes: JX_bin_29_GM000323
2. Pyruvate,phosphate dikinase., EC 2.7.9.1
   ATP + Phosphate + Pyruvate -> AMP + H+ + Phosphoenolpyruvate + Diphosphate  (cytosol)
   Genes: JX_bin_29_GM000272 or JX_bin_29_GM000273
Subsystem: Central Metabolism

1. 1,3-propanediol dehydrogenase
   H+ + L-Lactaldehyde + NADPH <-> 1,3-Propanediol + NADP+  (cytosol)
   Genes: JX_bin_29_GM000126
Subsystem: Alternate Carbon

1. Aldehyde dehydrogenase  4 hydroxyphenylacetaldehyde  NAD, EC 1.2.1.53
   4-Hydroxyphenylacetaldehyde + H2O + NAD+ <-> 4-Hydroxyphenylacetate + 2 H+ + NADH  (cytosol)
   Genes: JX_bin_29_GM000322
Subsystem: Aromatic Acid Breakdown

1. Alpha-N-arabinofuranosidase
   Alpha-L-Arabinan (3 subunits) + 2 H2O -> 3 L-Arabinose  (extracellular space)
   Genes: JX_bin_29_GM000260
Subsystem: Pentose and glucuronate interconversions

1. Aminobutyraldehyde dehydrogenase, EC 1.2.1.-, 1.2.1.19, 1.2.1.3
   4-Aminobutanal + H2O + NAD+ -> 4-Aminobutanoate + 2 H+ + NADH  (cytosol)
   Genes: JX_bin_29_GM000322
Subsystem: Arginine and proline metabolism

1. Adenylate kinase (d form)
   DAMP + DATP <-> 2 DADP  (cytosol)
   Genes: JX_bin_29_GM000377
2. ADPglucose diphosphatase, EC 3.6.1.13, 3.6.1.21, 3.6.1.9
   ADPglucose + H2O -> AMP + D-Glucose 1-phosphate + 2 H+  (cytosol)
Subsystem: Nucleotides

1. 2 aminoethylphosphonate pyruvate transaminase, EC 2.6.1.37
   2-Aminoethylphosphonate + Pyruvate -> Phosphonoacetaldehyde + L-Alanine + H+  (cytosol)
Subsystem: aminophosphonate metabolism

1. Alcohol dehydrogenase  glycerol  NADP, EC 1.1.1.2, 1.1.1.21, 1.1.1.372, 1.1.1.72
   D-Glyceraldehyde + H+ + NADPH <-> Glycerol + NADP+  (cytosol)
   Genes: JX_bin_29_GM000323
2. D-Glyceraldehyde dehydrogenase, EC 1.2.1.3
   D-Glyceraldehyde + H2O + NAD+ -> (R)-Glycerate + 2 H+ + NADH  (cytosol)
   Genes: JX_bin_29_GM000322
Subsystem: Glycerolipid metabolism

1. S-adenosylmethione:2-demthylmenaquinone methyltransferase (menaquinone 8)
   2-Demethylmenaquinone 8 + S-Adenosyl-L-methionine + H+ -> S-Adenosyl-L-homocysteine + Menaquinol 8  (cytosol)
Subsystem: Ubiquinone Biosynthesis

1. Benzoate CoA ligase, EC 6.2.1.25
   ATP + Benzoate + CoA + 4 H+ -> AMP + Benzoyl-CoA + Diphosphate  (cytosol)
2. Benzoylsuccinyl-CoA thiolase
   CoA + 4 H+ + O-Succinylbenzoyl-CoA <-> Benzoyl-CoA + Succinyl-CoA  (cytosol)
Subsystem: Aromatic Compound degradation

1. CHOLD3
   Choline + NADP+ -> Betaine aldehyde + H+ + NADPH  (cytosol)
   Genes: JX_bin_29_GM000323
2. Betaine-aldehyde dehydrogenase, EC 1.2.1.8
   Betaine aldehyde + H2O + NAD+ -> Glycine betaine + 2 H+ + NADH  (cytosol)
Subsystem: Glycine, serine and threonine metabolism

1. Beta-glucosidase, EC 3.2.1.21, 3.2.1.74
   Cellobiose + H2O <-> 2 D-Glucose  (cytosol)
   Genes: JX_bin_29_GM000924
2. Alpha glucosidase, EC 3.2.1.20
   H2O + Maltose -> 2 D-Glucose  (cytosol)
   Genes: JX_bin_29_GM000947
Subsystem: Starch and sucrose metabolism

1. C4HP
   3-(4-Hydroxyphenyl)pyruvate + H+ <-> 4-Hydroxyphenylacetaldehyde + CO2  (cytosol)
Subsystem: Phenylalanine, tyrosine and tryptophan biosynthesis

1. Catalase, EC 1.11.1.21, 1.11.1.6
   2 Hydrogen peroxide -> 2 H2O + O2  (cytosol)
2. Superoxide dismutase, EC 1.15.1.1
   2 H+ + 2 Superoxide anion -> Hydrogen peroxide + O2  (cytosol)
   Genes: JX_bin_29_GM000491
Subsystem: ROS Detoxification

1. Choline dehydrogenase, EC 1.1.1.1
   Choline + NAD+ -> Betaine aldehyde + H+ + NADH  (cytosol)
   Genes: JX_bin_29_GM000323
Subsystem: Other Amino Acid Metabolism

1. Methionine racemase
   L-Methionine <-> D-Methionine  (cytosol)
Subsystem: Alternate Carbon and Nitrogen source, D Amino acids Metabolism

1. Decaprenyl synthase, EC 2.5.1.91
   Farnesyl diphosphate + 7 Isopentenyl diphosphate -> All trans Decaprenyl diphosphate + 7 Diphosphate  (cytosol)
   Genes: JX_bin_29_GM000457
2. Undecaprenyl-diphosphate synthase
   All trans Decaprenyl diphosphate + Isopentenyl diphosphate + H+ -> Diphosphate + Undecaprenyl diphosphate  (cytosol)
   Genes: JX_bin_29_GM000457
Subsystem: Polyprenyl Metabolism

1. Ferripyoverdine complex formation  P putida KT2440 specific
   Iron (Fe3+) + Pyoverdine P putida specific <-> Ferrypyoverdine P putida KT2440 specific  (extracellular space)
   Genes: none (spontaneous)
Subsystem: Iron uptake and metabolism

1. Glycerol 3 phosphate dehydrogenase  NAD, EC 1.1.1.8, 1.1.1.94
   Dihydroxyacetone phosphate + H+ + NADH <-> Glycerol 3-phosphate + NAD+  (cytosol)
   Genes: JX_bin_29_GM000140
2. Sulfite reductase
   5 H+ + 3 NADH + Sulfite -> 3 H2O + Hydrogen sulfide + 3 NAD+  (cytosol)
Subsystem: Glycerophospholipid metabolism

1. Glyceraldehyde-3-phosphate dehydrogenase
   Glyceraldehyde 3-phosphate + NAD+ + Phosphate -> 3-Phospho-D-glyceroyl phosphate + NADH + H+  (cytosol)
   Genes: JX_bin_29_GM000669
Subsystem: Energy Production and Conversion

1. Guanylate kinase  GMPdATP, EC 2.7.4.8
   DATP + GMP <-> DADP + GDP  (cytosol)
   Genes: JX_bin_29_GM000635
Subsystem: Purine and Pyrimidine Biosynthesis

1. Glucan hydrolysis by beta-1,4- and beta-1,3 glucosidase
   Beta-1,3/1,4-glucan (Barley, n=4, Glc beta1->3,4 Glc) + 3 H2O -> 4 D-Glucose  (cytosol)
   Genes: JX_bin_29_GM000924
2. Glucan hydrolysis by beta-1,4- and beta-1,3 glucosidase
   Beta-1,3/1,4-glucan (Barley, n=6, Glc beta1->3,4 Glc) + 5 H2O -> 6 D-Glucose  (cytosol)
   Genes: JX_bin_29_GM000924
Subsystem: Glucan Metabolism

1. 4-aminobutyrate/glutamate antiport
   4-Aminobutanoate [cytosol] + L-Glutamate [extracellular space] <-> 4-Aminobutanoate [extracellular space] + L-Glutamate [cytosol]
Subsystem: Putative Transporters

1. Glutamate dehydrogenase (NADP), EC 1.4.1.13, 1.4.1.3, 1.4.1.4
   L-Glutamate + H2O + NADP+ <-> 2-Oxoglutarate + H+ + NADPH + Ammonium  (cytosol)
2. UDP N acetylglucosamine diphosphorylase, EC 2.7.7.23
   N-Acetyl-D-glucosamine 1-phosphate + H+ + UTP <-> Diphosphate + UDP-N-acetyl-D-galactosamine  (cytosol)
   Genes: JX_bin_29_GM000274
Subsystem: Glutamate metabolism

1. Aldose 1-epimerase, EC 5.1.3.3
   Alpha D-glucose <-> D-Glucose  (cytosol)
   Genes: JX_bin_29_GM000509
Subsystem: Carbohydrate Metabolism

1. HCO3 equilibration reaction, EC 4.2.1.1
   CO2 + H2O <-> H+ + Bicarbonate  (cytosol)
   Genes: none (spontaneous)
Subsystem: Butanoate metabolism

1. Inorganic diphosphatase
   H2O + Diphosphate -> 2 Phosphate + H+  (cytosol)
Subsystem: Inorganic polyphosphates metabolism

1. Alpha N arabinofuranosidase
   Alpha L Arabinan + 3 H2O -> 3 L-Arabinose  (extracellular space)
   Genes: JX_bin_29_GM000260
2. Maltodextrin glucosidase  dextrin
   Dextrin + 2 H2O -> 2 D-Glucose  (cytosol)
   Genes: JX_bin_29_GM000947
Subsystem: Carbohydrates and related molecules

1. Lacaldehyde reductase (R-propane-1,2-diol forming), EC 1.1.1.77
   H+ + D-Lactaldehyde + NADH <-> (R)-Propane-1,2-diol + NAD+  (cytosol)
   Genes: JX_bin_29_GM000323
2. Methylglyoxal synthase, EC 4.2.3.3
   Dihydroxyacetone phosphate -> Methylglyoxal + Phosphate  (cytosol)
   Genes: none (spontaneous)
Subsystem: Methylglyoxal Metabolism

1. Laminaribiase
   H2O + Laminaribiose -> 2 D-Glucose  (cytosol)
   Genes: JX_bin_29_GM000924
Subsystem: Laminarine Metabolism

1. 2C-methyl-D-erythritol 2,4 cyclodiphosphate dehydratase
   2-C-methyl-D-erythritol 2,4-cyclodiphosphate + NADPH -> 1-hydroxy-2-methyl-2-(E)-butenyl 4-diphosphate + H2O + NADP+  (cytosol)
Subsystem: Terpenoid backbone biosynthesis

1. Mehler reaction, EC 1.6.3.2
   H+ + NADPH + 0.5 O2 -> H2O + NADP+  (cytosol)
   Genes: JX_bin_29_GM000200
Subsystem: Photosynthesis

1. 2-C-methyl-D-erythritol 4-phosphate cytidylyltransferase
   2-C-methyl-D-erythritol 4-phosphate + CTP + H+ -> 4-(cytidine 5'-diphospho)-2-C-methyl-D-erythritol + Diphosphate  (cytosol)
Subsystem: Cofactor and Prosthetic Group Biosynthesis, Terpenoid backbone biosynthesis

1. 5-methyltetrahydropteroyltriglutamate methyltransferase
   S-Adenosyl-L-homocysteine + H+ + 5 Methyltetrahydropteroyltri L glutamate C25H36N8O12 <-> S-Adenosyl-L-methionine + Tetrahydropteroyltri L glutamate C24H34N8O12  (cytosol)
Subsystem: Amino Acid Metabolism

1. NADH dehydrogenase (ubiquinone-8 & 3.5 protons), EC 1.6.5.3
   4.5 H+ [cytosol] + NADH [cytosol] + Ubiquinone-8 [cytosol] -> 3.5 H+ [extracellular space] + NAD+ [cytosol] + Ubiquinol-8 [cytosol]
   Genes: JX_bin_29_GM000928 and JX_bin_29_GM000929 and JX_bin_29_GM000931
Subsystem: Oxidoreduction of electron transfer metabolites

1. NAD kinase  dTTP, EC 2.7.1.23
   DTTP + NAD+ -> DTDP + H+ + NADP+  (cytosol)
Subsystem: Nucleotides and nucleic acids

1. Nicotinate-mononucleotide adenylyltransferase, EC 6.3.5.1
   ATP + Deamino-NAD+ + L-Glutamine + H2O -> AMP + L-Glutamate + H+ + NAD+ + Diphosphate  (cytosol)
   Genes: JX_bin_29_GM000576
2. Nucleotide phosphatase, EC 2.4.2.1
   H+ + Nicotinate + Alpha-D-Ribose 1-phosphate -> Nicotinate D-ribonucleoside + Phosphate  (cytosol)
Subsystem: NAD Metabolism

1. N-Formyl-L-glutamate amidohydrolase, EC 3.5.1.68
   N-Formyl-L-glutamate + H2O -> Formate + L-Glutamate + H+  (cytosol)
2. Phosphoribosylpyrophosphate synthetase, EC 2.7.6.1
   ATP + Alpha-D-Ribose 5-phosphate <-> AMP + H+ + 5-Phospho-alpha-D-ribose 1-diphosphate  (cytosol)
   Genes: JX_bin_29_GM000353
Subsystem: Histidine metabolism

1. Ammomnium proton dissociation
   H+ + Ammonia <-> Ammonium  (cytosol)
   Genes: none (spontaneous)
Subsystem: Other

1. 2-oxoglutarate synthase (rev), EC 1.2.7.3
   2-Oxoglutarate + CoA + Oxidized ferredoxin -> H+ + CO2 + Reduced ferredoxin + Succinyl-CoA  (cytosol)
Subsystem: TCA cycle

1. PHHL2
   Phosphonoacetaldehyde + H2O + H+ + NAD+ -> NADH + Phosphonoacetate  (cytosol)
   Genes: JX_bin_29_GM000322
2. PHHL
   H2O + Phosphonoacetate <-> Acetate + 3 H+ + Phosphate  (cytosol)
Subsystem: Phosphonate and phosphate metabolism

1. Putrescine Transaminase  pyruvate
   Putrescine + Pyruvate -> 4-Aminobutanal + L-Alanine  (cytosol)
Subsystem: Alternate Carbon and Nitrogen source, Amines and Polyamines Metabolism

1. MNXR84814
   6 Reduced ferredoxin + 8 H+ + Sulfite -> 6 Oxidized ferredoxin + 3 H2O + Hydrogen sulfide  (cytosol)
Subsystem: Redox Metabolism

1. Sulfite reductase  NADPH2, EC 1.8.1.2
   3 H2O + Hydrogen sulfide + 3 NADP+ <-> 5 H+ + 3 NADPH + Sulfite  (cytosol)
Subsystem: Phosphate and sulfur

1. TGTpts
   Phosphoenolpyruvate [cytosol] + Tagatose [extracellular space] -> Pyruvate [cytosol] + D-Tagatose 6-phosphate [cytosol]
2. UACCpts
   H2O [cytosol] + Phosphoenolpyruvate [cytosol] + UDP-N-acetyl-3-O-(1-carboxyvinyl)-D-glucosamine [extracellular space] -> 3 H+ [cytosol] + Phosphate [cytosol] + Pyruvate [cytosol] + UDP-N-acetyl-3-O-(1-carboxyvinyl)-D-glucosamine [cytosol]
Subsystem: PEP-dependent transporter

1. 5,6,7,8-Tetrahydrofolate:NAD+ oxidoreductase, EC 1.5.1.3
   Folate + 2 H+ + 2 NADH -> 2 NAD+ + 5,6,7,8-Tetrahydrofolate  (cytosol)
Subsystem: Folate biosynthesis

1. Thiamine diphosphokinase, EC 2.7.6.2
   ATP + Thiamin -> AMP + H+ + Thiamine diphosphate  (cytosol)
Subsystem: Thiamine metabolism

1. UDP-N-acetyl-D-glucosamine 2-epimerase (Hydrolysis), EC 3.2.1.183, 5.1.3.14, 5.1.3.7
   H2O + UDP-N-acetyl-D-glucosamine <-> N-Acetyl-D-mannosamine + H+ + UDP  (cytosol)
   Genes: JX_bin_29_GM000517
2. UDP-N-acetylglucosamine 4-epimerase, EC 5.1.3.2, 5.1.3.7
   UDP-N-acetyl-D-glucosamine <-> UDP-N-acetyl-D-galactosamine  (cytosol)
   Genes: JX_bin_29_GM000953
Subsystem: Aminosugar metabolism

1. UDP-N-acetylglucosamine diphosphorylase
   N-Acetyl-D-glucosamine 1-phosphate + UTP + H+ -> Diphosphate + UDP-N-acetyl-D-glucosamine  (cytosol)
   Genes: JX_bin_29_GM000274
Subsystem: Cell Wall/Membrane/Envelope Metabolism

1. UAGHD
   H+ + NADH + UDP-N-acetyl-3-O-(1-carboxyvinyl)-D-glucosamine -> NAD+ + UDP-N-acetylmuramate  (cytosol)
Subsystem: Amino sugar and nucleotide sugar metabolism

1. Exo-xylosidase
   2 H2O + Xylotriose <-> 3 D-Xylose  (cytosol)
   Genes: JX_bin_29_GM000924
2. Exo-xylosidase
   H2O + Xylobiose <-> 2 D-Xylose  (cytosol)
   Genes: JX_bin_29_GM000924
Subsystem: Xylan Metabolism

1. ATP maintenance requirement, EC 3.6.1.15, 3.6.1.3, 3.6.1.5
   ATP + H2O -> ADP + H+ + Phosphate  (cytosol)
Subsystem: Biomass and maintenance functions